Synthesis and degradation of ketone bodies in Yarrowia lipolytica
Subsystem of v4.1.2 (Halion1/dFBA-Y.lipo), a genome-scale metabolic model of Yarrowia lipolytica. It holds 6 reactions and 5 genes.

1. acetyl-CoA C-acetyltransferase, EC 2.3.1.9
   2 acetyl-CoA => acetoacetyl-CoA + CoA  (cytoplasm)
   Genes: YALI0B08536g or YALI0E11099g

2. hydroxymethylglutaryl CoA synthase, EC 2.3.3.10
   acetoacetyl-CoA + acetyl-CoA + H2O => 3-hydroxy-3-methylglutaryl-CoA + CoA + H+  (cytoplasm)
   Genes: YALI0F30481g
   Note: Reaction included due to orthology and bidirectional BLAST with S. cerevisiae gene, added by getModelFromHomology

3. acetyl-CoA C-acetyltransferase, EC 2.3.1.9
   2 acetyl-CoA => acetoacetyl-CoA + CoA  (mitochondrion)
   Genes: YALI0B08536g or YALI0E11099g

4. hydroxymethylglutaryl CoA synthase, EC 2.3.3.10
   acetoacetyl-CoA + acetyl-CoA + H2O => 3-hydroxy-3-methylglutaryl-CoA + CoA + H+  (mitochondrion)
   Genes: YALI0F30481g
   Note: Reaction included due to orthology and bidirectional BLAST with S. cerevisiae gene, added by getModelFromHomology

5. hydroxymethylglutaryl-CoA lyase, EC 4.1.3.4
   3-hydroxy-3-methylglutaryl-CoA => acetyl-CoA + acetoacetate  (mitochondrion)
   Genes: YALI0B22550g
   Note: Manual curation from iYali4

6. succinyl-CoA:acetoacetate CoA-transferase, EC 2.8.3.5
   succinyl-CoA + acetoacetate <=> acetoacetyl-CoA + succinate  (mitochondrion)
   Genes: YALI0F26587g
   Note: Reaction included from KEGG